One subsystem of Gut microbiome atlas model msp_1057c, a genome-scale metabolic model of Peptoniphilus lacrimalis (metagenomic species pangenome msp_1057c): 56 reactions.
The model file names no subsystems; reactions are grouped by the subsystem or pathway that their identifiers have in BiGG, VMH, KEGG or MetaCyc, so a group may be only a fragment of its pathway.

1. ATP phosphohydrolase (protein-secreting), EC 3.6.1.3, 3.6.1.5, 3.6.1.8, 3.6.1.15, 3.6.3.1, 3.6.3.2, 3.6.3.3, 3.6.3.4, 3.6.3.5, 3.6.3.6, 3.6.3.7, 3.6.3.8, 3.6.3.9, 3.6.3.10, 3.6.3.11, 3.6.3.12, 3.6.3.14, 3.6.3.15, 3.6.3.16, 3.6.3.17, 3.6.3.18, 3.6.3.19, 3.6.3.20, 3.6.3.21, 3.6.3.22, 3.6.3.23, 3.6.3.24, 3.6.3.25, 3.6.3.26, 3.6.3.27, 3.6.3.28, 3.6.3.29, 3.6.3.30, 3.6.3.31, 3.6.3.32, 3.6.3.33, 3.6.3.34, 3.6.3.35, 3.6.3.36, 3.6.3.37, 3.6.3.38, 3.6.3.39, 3.6.3.40, 3.6.3.41, 3.6.3.42, 3.6.3.43, 3.6.3.44, 3.6.3.46, 3.6.3.47, 3.6.3.48, 3.6.3.49, 3.6.3.50, 3.6.3.51, 3.6.3.52, 3.6.3.53, 3.6.4.1, 3.6.4.2, 3.6.4.3, 3.6.4.4, 3.6.4.5, 3.6.4.6, 3.6.4.7, 3.6.4.8, 3.6.4.9, 3.6.4.10, 3.6.4.11, 3.6.1.-
   H2O + ATP => ADP + Phosphate + H+  (cytosol)

2. ATP pyrophosphate-lyase (cyclizing), EC 4.6.1.1
   ATP => PPi + cAMP  (cytosol)

3. ATP:AMP phosphotransferase, EC 2.7.4.3
   ATP + AMP <=> 2 ADP  (cytosol)

4. AMP phosphoribohydrolase, EC 3.2.2.4
   H2O + AMP <=> ribose-5-phosphate + Adenine  (cytosol)

5. AMP:pyrophosphate phosphoribosyltransferase, EC 2.4.2.7, 2.4.2.8
   PRPP + Adenine => PPi + AMP  (cytosol)

6. Adenosine:orthophosphate ribosyltransferase, EC 2.4.2.1
   Phosphate + H+ + Adenosine <=> Adenine + Ribose 1-phosphate  (cytosol)

7. Deoxyadenosine:orthophosphate ribosyltransferase, EC 2.4.2.1, 2.4.2.4
   Phosphate + H+ + Deoxyadenosine <=> Adenine + deoxyribose-1-phosphate  (cytosol)

8. Deoxyguanosine:orthophosphate ribosyltransferase, EC 2.4.2.1, 2.4.2.4
   Phosphate + H+ + Deoxyguanosine <=> Guanine + deoxyribose-1-phosphate  (cytosol)

9. GMP:pyrophosphate phosphoribosyltransferase, EC 2.4.2.7, 2.4.2.8, 2.4.2.22
   PRPP + Guanine => PPi + GMP  (cytosol)

10. ATP:(d)GMP phosphotransferase, EC 2.7.4.8
   ATP + GMP <=> ADP + GDP  (cytosol)

11. Guanosine 5'-monophosphate phosphohydrolase, EC 3.1.3.5, 3.1.3.5
   H2O + GMP => Phosphate + H+ + Guanosine  (cytosol)

12. guanosine:orthophosphate ribosyltransferase, EC 2.4.2.1, 2.4.2.15
   Phosphate + H+ + Guanosine <=> Guanine + Ribose 1-phosphate  (cytosol)

13. inosine:orthophosphate ribosyltransferase, EC 2.4.2.1, 2.4.2.15
   Phosphate + H+ + Inosine <=> HYXN + Ribose 1-phosphate  (cytosol)

14. IMP:pyrophosphate phosphoribosyltransferase, EC 2.4.2.8
   PRPP + HYXN => PPi + IMP  (cytosol)

15. Inosine 5'-monophosphate phosphohydrolase, EC 3.1.3.5, 3.1.3.5
   H2O + IMP => Phosphate + H+ + Inosine  (cytosol)

16. Inosine ribohydrolase, EC 3.2.2.1, 3.2.2.2, 3.2.2.8
   H2O + Inosine <=> D-Ribose + HYXN  (cytosol)

17. Deoxyinosine:orthophosphate ribosyltransferase, EC 2.4.2.1, 2.4.2.4
   Phosphate + H+ + Deoxyinosine <=> HYXN + deoxyribose-1-phosphate  (cytosol)

18. IMP 1,2-hydrolase (decyclizing), EC 3.5.4.10
   H2O + IMP <=> FAICAR  (cytosol)

19. IMP:NAD+ oxidoreductase, EC 1.1.1.205
   H2O + NAD + IMP <=> NADH + H+ + XMP  (cytosol)

20. Xanthosine-5'-phosphate:ammonia ligase (AMP-forming), EC 6.3.4.1, 6.3.5.2
   ATP + NH3 + XMP <=> PPi + AMP + H+ + GMP  (cytosol)

21. Xanthosine-5'-phosphate:L-glutamine amido-ligase (AMP-forming), EC 6.3.5.2
   H2O + ATP + L-Glutamine + XMP => PPi + AMP + L-Glutamate + H+ + GMP  (cytosol)

22. Xanthosine 5'-phosphate phosphohydrolase, EC 3.1.3.5, 3.1.3.5
   H2O + XMP => Phosphate + H+ + Xanthosine  (cytosol)

23. Xanthosine:orthophosphate ribosyltransferase, EC 2.4.2.1
   Phosphate + H+ + Xanthosine <=> XAN + Ribose 1-phosphate  (cytosol)

24. XMP:pyrophosphate phosphoribosyltransferase, EC 2.4.2.22, 2.4.2.8
   PRPP + XAN => PPi + XMP  (cytosol)

25. Adenosine 5'-monophosphate phosphohydrolase, EC 3.1.3.5, 3.1.3.5
   H2O + AMP => Phosphate + H+ + Adenosine  (cytosol)

26. Guanosine 5'-triphosphate pyrophosphohydrolase, EC 3.6.1.8, 3.6.1.19
   H2O + GTP => PPi + GMP  (cytosol)

27. ATP:GTP 3'-pyrophosphotransferase, EC 2.7.6.5
   ATP + GTP => AMP + Guanosine 5'-triphosphate,3'-diphosphate  (cytosol)

28. Guanosine 3'-diphosphate 5'-triphosphate 5'-phosphohydrolase, EC 3.6.1.11, 3.6.1.40
   H2O + Guanosine 5'-triphosphate,3'-diphosphate => Phosphate + H+ + Guanosine 3',5'-bis(diphosphate)  (cytosol)

29. GTP:pyruvate O2-phosphotransferase, EC 2.7.1.40
   GDP + Phosphoenolpyruvate => Pyruvate + GTP  (cytosol)

30. GTP pyrophosphate-lyase (cyclizing), EC 4.6.1.1, 4.6.1.2
   GTP => PPi + cGMP  (cytosol)

31. Inosine 5'-triphosphate pyrophosphohydrolase, EC 3.6.1.8, 3.6.1.19
   H2O + ITP => PPi + IMP  (cytosol)

32. ADPribose ribophosphohydrolase, EC 3.6.1.13
   H2O + ADPribose => AMP + ribose-5-phosphate  (cytosol)

33. 5-Phosphoribosylamine:pyrophosphate phosphoribosyltransferase, EC 2.4.2.14
   H2O + L-Glutamine + PRPP => PPi + L-Glutamate + 5-Phosphoribosylamine  (cytosol)

34. 5-Phospho-D-ribosylamine:glycine ligase (ADP-forming), EC 6.3.4.13
   ATP + Glycine + 5-Phosphoribosylamine => ADP + Phosphate + H+ + GAR  (cytosol)

35. 10-Formyltetrahydrofolate:5'-phosphoribosylglycinamide, EC 2.1.2.2
   10-Formyltetrahydrofolate + GAR => H+ + Tetrahydrofolate + N-Formyl-GAR  (cytosol)

36. 5'-Phosphoribosylformylglycinamide:L-glutamine amido-ligase, EC 6.3.5.3
   H2O + ATP + L-Glutamine + N-Formyl-GAR => ADP + Phosphate + L-Glutamate + H+ + 5'-Phosphoribosylformylglycinamidine  (cytosol)

37. 2-(Formamido)-N1-(5-phosphoribosyl)acetamidine cyclo-ligase, EC 6.3.3.1
   ATP + 5'-Phosphoribosylformylglycinamidine <=> ADP + Phosphate + H+ + AIR  (cytosol)

38. N6-(1,2-Dicarboxyethyl)AMP AMP-lyase, EC 4.3.2.2
   Adenylosuccinate <=> AMP + Fumarate  (cytosol)

39. 1-(5'-Phosphoribosyl)-5-amino-4-(N-succinocarboxamide)-imidazole, EC 4.3.2.2
   SAICAR <=> Fumarate + AICAR  (cytosol)

40. 10-Formyltetrahydrofolate:5'-phosphoribosyl-5-amino-4-, EC 2.1.2.3
   10-Formyltetrahydrofolate + AICAR => Tetrahydrofolate + FAICAR  (cytosol)

41. allantoate amidinohydrolase (decarboxylating), EC 3.5.3.9
   H2O + 2 H+ + Allantoate => CO2 + NH3 + Ureidoglycine  (cytosol)

42. XTP pyrophosphohydrolase, EC 3.6.1.19
   H2O + XTP => PPi + XMP  (cytosol)

43. 2'-Deoxyinosine-5'-triphosphate pyrophosphohydrolase, EC 3.6.1.19
   H2O + dITP => PPi + dIMP  (cytosol)

44. 2',3'-Cyclic AMP 3'-nucleotidohydrolase, EC 3.1.4.16
   H2O + 2',3'-Cyclic AMP => 3'-AMP  (cytosol)

45. 3'-Adenosine monophosphate phosphohydrolase, EC 3.1.3.6
   H2O + 3'-AMP => Phosphate + H+ + Adenosine  (cytosol)

46. 1-(5'-Phosphoribosyl)-5-amino-4-imidazolecarboxamide:pyrophosphate, EC 2.4.2.7
   PRPP + 5-Amino-4-imidazolecarboxyamide => PPi + AICAR  (cytosol)

47. 1-(5-Phosphoribosyl)-5-amino-4-carboxyimidazole:L-aspartate ligase, EC 6.3.2.6
   ATP + L-Aspartate + 5'-Phosphoribosyl-4-carboxy-5-aminoimidazole => ADP + Phosphate + 2 H+ + SAICAR  (cytosol)

48. 2',3'-Cyclic GMP 3'-nucleotidohydrolase, EC 3.1.4.16
   H2O + 2',3'-Cyclic GMP => Gp  (cytosol)

49. Guanosine 3'-phosphate phosphohydrolase, EC 3.1.3.6
   H2O + Gp => Phosphate + H+ + Guanosine  (cytosol)

50. 5-carboxyamino-1-(5-phospho-D-ribosyl)imidazole carboxymutase, EC 5.4.99.18
   5'-Phosphoribosyl-4-carboxy-5-aminoimidazole => H+ + 5-phosphoribosyl-5-carboxyaminoimidazole  (cytosol)

51. Ribonucleotide reductase: GTP, EC 1.17.4.2
   GTP + trdrd => H2O + dGTP + trdox  (cytosol)

52. 2'-Deoxyguanosine 5'-triphosphate pyrophosphohydrolase, EC 3.6.1.19
   H2O + dGTP => PPi + dGMP  (cytosol)

53. 2'-Deoxyguanosine 5'-monophosphate phosphohydrolase, EC 3.1.3.5, 3.1.3.5
   H2O + dGMP => Phosphate + H+ + Deoxyguanosine  (cytosol)

54. dGTP triphosphohydrolase, EC 3.1.5.1
   H+ + Deoxyguanosine + Triphosphate => H2O + dGTP  (cytosol)

55. ATP:(d)GMP phosphotransferase, EC 2.7.4.12, 2.7.4.8
   ATP + dGMP <=> ADP + dGDP  (cytosol)

56. dATP:pyruvate O2-phosphotransferase, EC 2.7.1.40
   Phosphoenolpyruvate + dGDP => Pyruvate + dGTP  (cytosol)

Subsystem: Purine metabolism